modelSCE_hLF (edkerk/pcSecYeastSpecies): Reactions with no subsystem (part 105 of 120)
Organism: Saccharomyces cerevisiae S288C
21266 reactions and 874 genes.

19550. YIL039W M9 ERADM2 sec Cue1p Ubc6p Ubc7p Doa10p complex
   YIL039W_M9_misf_G4 => YIL039W_M9_misf_G5  (endoplasmic reticulum)

19551. YIL039W M9 cycle accumulation
   YIL039W_M9_misf => YIL039W_M9_misf2  (endoplasmic reticulum)

19552. YIL039W M9 cycle accumulation sec acc kar2p complex
   120 H2O + 120 ATP + YIL039W_M9_misf2 => 120 H+ + 120 phosphate + 120 ADP + YIL039W_M9_misfolding_acc  (endoplasmic reticulum)

19553. YIL068C folding into c
   YIL068C_peptide => YIL068C_folding  (cytoplasm)

19554. YIL068C Misfolding
   YIL068C_folding => YIL068C_misfolding  (cytoplasm)

19555. YIL068C Misfolding
   YIL068C_misfolding => YIL068C_subunit  (cytoplasm)

19556. r_YIL068C_subunit_degradation
   1046 H2O + 1046 ATP + YIL068C_subunit => 1046 H+ + 1046 phosphate + 76 L-glutamate + 22 L-methionine + 35 L-alanine + 36 L-glutamine + 1046 ADP + 56 L-aspartate + 30 L-glycine + 32 L-arginine + 39 L-asparagine + 52 L-serine + 9 L-cysteine + 12 L-histidine + 68 L-isoleucine + 18 L-proline + 42 L-threonine + 7 L-tryptophan + 30 L-tyrosine + 83 L-leucine + 68 L-lysine + 42 L-phenylalanine + 49 L-valine  (cytoplasm)

19557. YIL076W_Post_translation_PSTA_sec_RAC_complex
   YIL076W_peptide => YIL076W_translocate_1  (cytoplasm)

19558. YIL076W_Post_translation_PSTA_sec_Ssa1_Ydj1_Snl1_complex
   H2O + ATP + YIL076W_translocate_1 => H+ + phosphate + ADP + YIL076W_translocate_2  (cytoplasm)

19559. YIL076W_Post_translation_PSTA_sec_SEC61SEC63C_complex
   YIL076W_translocate_2 => YIL076W_translocate_3  (cytoplasm)

19560. YIL109C folding into c
   YIL109C_peptide => YIL109C_folding  (cytoplasm)

19561. YIL109C Misfolding
   YIL109C_folding => YIL109C_misfolding  (cytoplasm)

19562. YIL109C Misfolding
   YIL109C_misfolding => YIL109C_subunit  (cytoplasm)

19563. r_YIL109C_subunit_degradation
   1203 H2O + 1203 ATP + YIL109C_subunit => 1203 H+ + 1203 phosphate + 41 L-glutamate + 38 L-methionine + 66 L-alanine + 58 L-glutamine + 1203 ADP + 52 L-aspartate + 41 L-glycine + 46 L-arginine + 56 L-asparagine + 74 L-serine + 14 L-cysteine + 18 L-histidine + 57 L-isoleucine + 69 L-proline + 44 L-threonine + 3 L-tryptophan + 34 L-tyrosine + 93 L-leucine + 34 L-lysine + 35 L-phenylalanine + 54 L-valine  (cytoplasm)

19564. YIR022W signal peptide recognition
   YIR022W_peptide => YIR022W_translocate_1  (cytoplasm)

19565. YIR022W signal peptide recognition
   YIR022W_translocate_1 => YIR022W_translocate_2  (cytoplasm)

19566. Biding of YIR022W-SRPC-SRC to the translocator SEC61C SRCPC and SRC dissociation
   2 H2O + 2 GTP + YIR022W_translocate_2 => H+ + 2 phosphate + 2 GDP + YIR022W_translocate_3  (cytoplasm)

19567. Biding of YIR022W-SRPC-SRC to the translocator SEC61C alternative SRCPC and SRC dissociation
   2 H2O + 2 GTP + YIR022W_translocate_2 => H+ + 2 phosphate + 2 GDP + YIR022W_translocate_3  (cytoplasm)

19568. YIR022W_ERNG_NG_OSTC_complex ER N-glycosylation
   Glucose(3)Mannose(9)GlucoseNAc(2)-PP-dolichol + YIR022W => dolichyl phosphate + YIR022W_G3M9  (endoplasmic reticulum)

19569. YIR022W_ERNG_FLI_NG_Cwh41p_complex ER Glycan trimming I
   H2O + YIR022W_G3M9 => D-glucose + YIR022W_G2M9  (endoplasmic reticulum)

19570. YIR022W_ERNG_FLII_NG_Rot2p_complex ER Glycan trimming II
   H2O + YIR022W_G2M9 => D-glucose + YIR022W_G1M9  (endoplasmic reticulum)

19571. YIR022W_ERNG_FLIII_NG_Rot2p_complex ER Glycan trimming III
   H2O + YIR022W_G1M9 => D-glucose + YIR022W_M9  (endoplasmic reticulum)

19572. YIR022W_ERNG_FLIV_NG_Mns1p_complex ER demanosylation I
   H2O + YIR022W_M9 => D-mannose + YIR022W_M8  (endoplasmic reticulum)

19573. YIR022W_M8_COPII_TransM_ERGL1B_sec_Sec12p_Sar1p_Sec23p_Sec24p_Bet1p_Bos1p_complex Pre budding complex forming for soluble proteins
   H2O + GTP + YIR022W_M8 => H+ + phosphate + GDP + YIR022W_M8_COP_coated  (endoplasmic reticulum)

19574. YIR022W M9 ERAD misfold sec Kar2p complex
   4 H2O + 4 ATP + YIR022W_M9 => 4 H+ + 4 phosphate + 4 ADP + YIR022W_M9_misf  (endoplasmic reticulum)

19575. YIR022W M9 ERAD2B
   YIR022W_M9_misf => YIR022W_M9_misf_G1  (endoplasmic reticulum)

19576. YIR022W_M9_ER demanosylation_s_ERAD3A_sec_Mns1p_complex
   H2O + YIR022W_M9_misf_G1 => D-mannose + YIR022W_M9_misf_G2  (endoplasmic reticulum)

19577. YIR022W_M9_ERNG_FL_NG_Htm1p_Pdi1P complex ER demanosylation
   H2O + YIR022W_M9_misf_G2 => D-mannose + YIR022W_M9_misf_G3  (endoplasmic reticulum)

19578. YIR022W M9 GPImisfoldII
   YIR022W_M9_misf_G3 => YIR022W_M9_misf_G4  (endoplasmic reticulum)

19579. YIR022W M9 sec Cue1p Ubc6p Ubc7p Hrd1p Hrd3p Der1p complex
   YIR022W_M9_misf_G4 => YIR022W_M9_misf_G5  (endoplasmic reticulum)

19580. YIR022W M9 ERADM2 sec Cue1p Ubc6p Ubc7p Doa10p complex
   YIR022W_M9_misf_G4 => YIR022W_M9_misf_G5  (endoplasmic reticulum)

19581. YIR022W M9 cycle accumulation
   YIR022W_M9_misf => YIR022W_M9_misf2  (endoplasmic reticulum)

19582. YIR022W M9 cycle accumulation sec acc kar2p complex
   40 H2O + 40 ATP + YIR022W_M9_misf2 => 40 H+ + 40 phosphate + 40 ADP + YIR022W_M9_misfolding_acc  (endoplasmic reticulum)

19583. YJL002C signal peptide recognition
   YJL002C_peptide => YJL002C_translocate_1  (cytoplasm)

19584. YJL002C signal peptide recognition
   YJL002C_translocate_1 => YJL002C_translocate_2  (cytoplasm)

19585. Biding of YJL002C-SRPC-SRC to the translocator SEC61C SRCPC and SRC dissociation
   2 H2O + 2 GTP + YJL002C_translocate_2 => H+ + 2 phosphate + 2 GDP + YJL002C_translocate_3  (cytoplasm)

19586. Biding of YJL002C-SRPC-SRC to the translocator SEC61C alternative SRCPC and SRC dissociation
   2 H2O + 2 GTP + YJL002C_translocate_2 => H+ + 2 phosphate + 2 GDP + YJL002C_translocate_3  (cytoplasm)

19587. YJL002C_ERNG_NG_OSTC_complex ER N-glycosylation
   5 Glucose(3)Mannose(9)GlucoseNAc(2)-PP-dolichol + YJL002C => 5 dolichyl phosphate + YJL002C_G3M9  (endoplasmic reticulum)

19588. YJL002C_ERNG_FLI_NG_Cwh41p_complex ER Glycan trimming I
   5 H2O + YJL002C_G3M9 => 5 D-glucose + YJL002C_G2M9  (endoplasmic reticulum)

19589. YJL002C_ERNG_FLII_NG_Rot2p_complex ER Glycan trimming II
   5 H2O + YJL002C_G2M9 => 5 D-glucose + YJL002C_G1M9  (endoplasmic reticulum)

19590. YJL002C_ERNG_FLIII_NG_Rot2p_complex ER Glycan trimming III
   5 H2O + YJL002C_G1M9 => 5 D-glucose + YJL002C_M9  (endoplasmic reticulum)

19591. YJL002C_ERNG_FLIV_NG_Mns1p_complex ER demanosylation I
   5 H2O + YJL002C_M9 => 5 D-mannose + YJL002C_M8  (endoplasmic reticulum)

19592. YJL002C_M8_COPII_TransM_ERGL1B_sec_Sec12p_Sar1p_Sec23p_Sec24p_Bet1p_Bos1p_complex Pre budding complex forming for soluble proteins
   H2O + GTP + YJL002C_M8 => H+ + phosphate + GDP + YJL002C_M8_COP_coated  (endoplasmic reticulum)

19593. YJL002C M9 ERAD misfold sec Kar2p complex
   12 H2O + 12 ATP + YJL002C_M9 => 12 H+ + 12 phosphate + 12 ADP + YJL002C_M9_misf  (endoplasmic reticulum)

19594. YJL002C M9 ERAD2B
   YJL002C_M9_misf => YJL002C_M9_misf_G1  (endoplasmic reticulum)

19595. YJL002C_M9_ER demanosylation_s_ERAD3A_sec_Mns1p_complex
   5 H2O + YJL002C_M9_misf_G1 => 5 D-mannose + YJL002C_M9_misf_G2  (endoplasmic reticulum)

19596. YJL002C_M9_ERNG_FL_NG_Htm1p_Pdi1P complex ER demanosylation
   5 H2O + YJL002C_M9_misf_G2 => 5 D-mannose + YJL002C_M9_misf_G3  (endoplasmic reticulum)

19597. YJL002C M9 GPImisfoldII
   YJL002C_M9_misf_G3 => YJL002C_M9_misf_G4  (endoplasmic reticulum)

19598. YJL002C M9 sec Cue1p Ubc6p Ubc7p Hrd1p Hrd3p Der1p complex
   YJL002C_M9_misf_G4 => YJL002C_M9_misf_G5  (endoplasmic reticulum)

19599. YJL002C M9 ERADM2 sec Cue1p Ubc6p Ubc7p Doa10p complex
   YJL002C_M9_misf_G4 => YJL002C_M9_misf_G5  (endoplasmic reticulum)

19600. YJL002C M9 cycle accumulation
   YJL002C_M9_misf => YJL002C_M9_misf2  (endoplasmic reticulum)

19601. YJL002C M9 cycle accumulation sec acc kar2p complex
   120 H2O + 120 ATP + YJL002C_M9_misf2 => 120 H+ + 120 phosphate + 120 ADP + YJL002C_M9_misfolding_acc  (endoplasmic reticulum)

19602. YJL024C folding into c
   YJL024C_peptide => YJL024C_folding  (cytoplasm)

19603. YJL024C Misfolding
   YJL024C_folding => YJL024C_misfolding  (cytoplasm)

19604. YJL024C Misfolding
   YJL024C_misfolding => YJL024C_subunit  (cytoplasm)

19605. r_YJL024C_subunit_degradation
   252 H2O + 252 ATP + YJL024C_subunit => 252 H+ + 252 phosphate + 16 L-glutamate + 3 L-methionine + 11 L-alanine + 14 L-glutamine + 252 ADP + 11 L-aspartate + 8 L-glycine + 5 L-arginine + 14 L-asparagine + 14 L-serine + 2 L-cysteine + L-histidine + 14 L-isoleucine + 5 L-proline + 12 L-threonine + 2 L-tryptophan + 5 L-tyrosine + 23 L-leucine + 8 L-lysine + 12 L-phenylalanine + 15 L-valine  (cytoplasm)

19606. YJL034W signal peptide recognition
   YJL034W_peptide => YJL034W_translocate_1  (cytoplasm)

19607. YJL034W signal peptide recognition
   YJL034W_translocate_1 => YJL034W_translocate_2  (cytoplasm)

19608. Biding of YJL034W-SRPC-SRC to the translocator SEC61C SRCPC and SRC dissociation
   2 H2O + 2 GTP + YJL034W_translocate_2 => H+ + 2 phosphate + 2 GDP + YJL034W_translocate_3  (cytoplasm)

19609. Biding of YJL034W-SRPC-SRC to the translocator SEC61C alternative SRCPC and SRC dissociation
   2 H2O + 2 GTP + YJL034W_translocate_2 => H+ + 2 phosphate + 2 GDP + YJL034W_translocate_3  (cytoplasm)

19610. YJL085W folding into c
   YJL085W_peptide => YJL085W_folding  (cytoplasm)

19611. YJL085W Misfolding
   YJL085W_folding => YJL085W_misfolding  (cytoplasm)

19612. YJL085W Misfolding
   YJL085W_misfolding => YJL085W_subunit  (cytoplasm)

19613. r_YJL085W_subunit_degradation
   809 H2O + 809 ATP + YJL085W_subunit => 809 H+ + 809 phosphate + 48 L-glutamate + 15 L-methionine + 31 L-alanine + 32 L-glutamine + 809 ADP + 32 L-aspartate + 22 L-glycine + 25 L-arginine + 43 L-asparagine + 59 L-serine + 5 L-cysteine + 9 L-histidine + 46 L-isoleucine + 19 L-proline + 29 L-threonine + 4 L-tryptophan + 22 L-tyrosine + 71 L-leucine + 55 L-lysine + 26 L-phenylalanine + 31 L-valine  (cytoplasm)

19614. YJL183W signal peptide recognition
   YJL183W_peptide => YJL183W_translocate_1  (cytoplasm)

19615. YJL183W signal peptide recognition
   YJL183W_translocate_1 => YJL183W_translocate_2  (cytoplasm)

19616. Biding of YJL183W-SRPC-SRC to the translocator SEC61C SRCPC and SRC dissociation
   2 H2O + 2 GTP + YJL183W_translocate_2 => H+ + 2 phosphate + 2 GDP + YJL183W_translocate_3  (cytoplasm)

19617. Biding of YJL183W-SRPC-SRC to the translocator SEC61C alternative SRCPC and SRC dissociation
   2 H2O + 2 GTP + YJL183W_translocate_2 => H+ + 2 phosphate + 2 GDP + YJL183W_translocate_3  (cytoplasm)

19618. YJL186W signal peptide recognition
   YJL186W_peptide => YJL186W_translocate_1  (cytoplasm)

19619. YJL186W signal peptide recognition
   YJL186W_translocate_1 => YJL186W_translocate_2  (cytoplasm)

19620. Biding of YJL186W-SRPC-SRC to the translocator SEC61C SRCPC and SRC dissociation
   2 H2O + 2 GTP + YJL186W_translocate_2 => H+ + 2 phosphate + 2 GDP + YJL186W_translocate_3  (cytoplasm)

19621. Biding of YJL186W-SRPC-SRC to the translocator SEC61C alternative SRCPC and SRC dissociation
   2 H2O + 2 GTP + YJL186W_translocate_2 => H+ + 2 phosphate + 2 GDP + YJL186W_translocate_3  (cytoplasm)

19622. YJL186W_ERNG_NG_OSTC_complex ER N-glycosylation
   4 Glucose(3)Mannose(9)GlucoseNAc(2)-PP-dolichol + YJL186W => 4 dolichyl phosphate + YJL186W_G3M9  (endoplasmic reticulum)

19623. YJL186W_ERNG_FLI_NG_Cwh41p_complex ER Glycan trimming I
   4 H2O + YJL186W_G3M9 => 4 D-glucose + YJL186W_G2M9  (endoplasmic reticulum)

19624. YJL186W_ERNG_FLII_NG_Rot2p_complex ER Glycan trimming II
   4 H2O + YJL186W_G2M9 => 4 D-glucose + YJL186W_G1M9  (endoplasmic reticulum)

19625. YJL186W_ERNG_FLIII_NG_Rot2p_complex ER Glycan trimming III
   4 H2O + YJL186W_G1M9 => 4 D-glucose + YJL186W_M9  (endoplasmic reticulum)

19626. YJL186W_ERNG_FLIV_NG_Mns1p_complex ER demanosylation I
   4 H2O + YJL186W_M9 => 4 D-mannose + YJL186W_M8  (endoplasmic reticulum)

19627. YJL186W_M8_s_COPII_normal_ERGL1A_sec_Sec12p_Sar1p_Sec23p_Sec24p_Erv29p_Bet1p_Bos1p_complex Pre budding complex forming for soluble proteins
   H2O + GTP + YJL186W_M8 => H+ + phosphate + GDP + YJL186W_M8_COP_coated  (endoplasmic reticulum)

19628. YJL186W M9 ERAD misfold sec Kar2p complex
   15 H2O + 15 ATP + YJL186W_M9 => 15 H+ + 15 phosphate + 15 ADP + YJL186W_M9_misf  (endoplasmic reticulum)

19629. YJL186W M9 ERAD2B
   YJL186W_M9_misf => YJL186W_M9_misf_G1  (endoplasmic reticulum)

19630. YJL186W_M9_ER demanosylation_s_ERAD3A_sec_Mns1p_complex
   4 H2O + YJL186W_M9_misf_G1 => 4 D-mannose + YJL186W_M9_misf_G2  (endoplasmic reticulum)

19631. YJL186W_M9_ERNG_FL_NG_Htm1p_Pdi1P complex ER demanosylation
   4 H2O + YJL186W_M9_misf_G2 => 4 D-mannose + YJL186W_M9_misf_G3  (endoplasmic reticulum)

19632. YJL186W M9 GPImisfoldII
   YJL186W_M9_misf_G3 => YJL186W_M9_misf_G4  (endoplasmic reticulum)

19633. YJL186W_M9_Survaliancecplx formation of misfoled protein_Yos9p_Hrd3p_Hrd1p_Usa1p_Der1p
   YJL186W_M9_misf_G4 => YJL186W_M9_misf_G5  (endoplasmic reticulum)

19634. YJL186W M9 cycle accumulation
   YJL186W_M9_misf => YJL186W_M9_misf2  (endoplasmic reticulum)

19635. YJL186W M9 cycle accumulation sec acc kar2p complex
   150 H2O + 150 ATP + YJL186W_M9_misf2 => 150 H+ + 150 phosphate + 150 ADP + YJL186W_M9_misfolding_acc  (endoplasmic reticulum)

19636. YJR010C_A signal peptide recognition
   YJR010C_A_peptide => YJR010C_A_translocate_1  (cytoplasm)

19637. YJR010C_A signal peptide recognition
   YJR010C_A_translocate_1 => YJR010C_A_translocate_2  (cytoplasm)

19638. Biding of YJR010C_A-SRPC-SRC to the translocator SEC61C SRCPC and SRC dissociation
   2 H2O + 2 GTP + YJR010C_A_translocate_2 => H+ + 2 phosphate + 2 GDP + YJR010C_A_translocate_3  (cytoplasm)

19639. Biding of YJR010C_A-SRPC-SRC to the translocator SEC61C alternative SRCPC and SRC dissociation
   2 H2O + 2 GTP + YJR010C_A_translocate_2 => H+ + 2 phosphate + 2 GDP + YJR010C_A_translocate_3  (cytoplasm)

19640. YJR031C folding into c
   YJR031C_peptide => YJR031C_folding  (cytoplasm)

19641. YJR031C Misfolding
   YJR031C_folding => YJR031C_misfolding  (cytoplasm)

19642. YJR031C Misfolding
   YJR031C_misfolding => YJR031C_subunit  (cytoplasm)

19643. r_YJR031C_subunit_degradation
   1830 H2O + 1830 ATP + YJR031C_subunit => 1830 H+ + 1830 phosphate + 99 L-glutamate + 26 L-methionine + 69 L-alanine + 58 L-glutamine + 1830 ADP + 101 L-aspartate + 45 L-glycine + 49 L-arginine + 82 L-asparagine + 134 L-serine + 16 L-cysteine + 19 L-histidine + 127 L-isoleucine + 45 L-proline + 76 L-threonine + 8 L-tryptophan + 35 L-tyrosine + 175 L-leucine + 92 L-lysine + 73 L-phenylalanine + 80 L-valine  (cytoplasm)

19644. YJR075W signal peptide recognition
   YJR075W_peptide => YJR075W_translocate_1  (cytoplasm)

19645. YJR075W signal peptide recognition
   YJR075W_translocate_1 => YJR075W_translocate_2  (cytoplasm)

19646. Biding of YJR075W-SRPC-SRC to the translocator SEC61C SRCPC and SRC dissociation
   2 H2O + 2 GTP + YJR075W_translocate_2 => H+ + 2 phosphate + 2 GDP + YJR075W_translocate_3  (cytoplasm)

19647. Biding of YJR075W-SRPC-SRC to the translocator SEC61C alternative SRCPC and SRC dissociation
   2 H2O + 2 GTP + YJR075W_translocate_2 => H+ + 2 phosphate + 2 GDP + YJR075W_translocate_3  (cytoplasm)

19648. YJR075W_ERNG_NG_OSTC_complex ER N-glycosylation
   Glucose(3)Mannose(9)GlucoseNAc(2)-PP-dolichol + YJR075W => dolichyl phosphate + YJR075W_G3M9  (endoplasmic reticulum)

19649. YJR075W_ERNG_FLI_NG_Cwh41p_complex ER Glycan trimming I
   H2O + YJR075W_G3M9 => D-glucose + YJR075W_G2M9  (endoplasmic reticulum)

19650. YJR075W_ERNG_FLII_NG_Rot2p_complex ER Glycan trimming II
   H2O + YJR075W_G2M9 => D-glucose + YJR075W_G1M9  (endoplasmic reticulum)

19651. YJR075W_ERNG_FLIII_NG_Rot2p_complex ER Glycan trimming III
   H2O + YJR075W_G1M9 => D-glucose + YJR075W_M9  (endoplasmic reticulum)

19652. YJR075W_ERNG_FLIV_NG_Mns1p_complex ER demanosylation I
   H2O + YJR075W_M9 => D-mannose + YJR075W_M8  (endoplasmic reticulum)

19653. YJR075W_M8_COPII_TransM_ERGL1B_sec_Sec12p_Sar1p_Sec23p_Sec24p_Bet1p_Bos1p_complex Pre budding complex forming for soluble proteins
   H2O + GTP + YJR075W_M8 => H+ + phosphate + GDP + YJR075W_M8_COP_coated  (endoplasmic reticulum)

19654. YJR075W M9 ERAD misfold sec Kar2p complex
   10 H2O + 10 ATP + YJR075W_M9 => 10 H+ + 10 phosphate + 10 ADP + YJR075W_M9_misf  (endoplasmic reticulum)

19655. YJR075W M9 ERAD2B
   YJR075W_M9_misf => YJR075W_M9_misf_G1  (endoplasmic reticulum)

19656. YJR075W_M9_ER demanosylation_s_ERAD3A_sec_Mns1p_complex
   H2O + YJR075W_M9_misf_G1 => D-mannose + YJR075W_M9_misf_G2  (endoplasmic reticulum)

19657. YJR075W_M9_ERNG_FL_NG_Htm1p_Pdi1P complex ER demanosylation
   H2O + YJR075W_M9_misf_G2 => D-mannose + YJR075W_M9_misf_G3  (endoplasmic reticulum)

19658. YJR075W M9 GPImisfoldII
   YJR075W_M9_misf_G3 => YJR075W_M9_misf_G4  (endoplasmic reticulum)

19659. YJR075W_M9_Survaliancecplx formation of misfoled protein_Yos9p_Hrd3p_Hrd1p_Usa1p_Der1p
   YJR075W_M9_misf_G4 => YJR075W_M9_misf_G5  (endoplasmic reticulum)

19660. YJR075W M9 cycle accumulation
   YJR075W_M9_misf => YJR075W_M9_misf2  (endoplasmic reticulum)

19661. YJR075W M9 cycle accumulation sec acc kar2p complex
   100 H2O + 100 ATP + YJR075W_M9_misf2 => 100 H+ + 100 phosphate + 100 ADP + YJR075W_M9_misfolding_acc  (endoplasmic reticulum)

19662. YKL073W signal peptide recognition
   YKL073W_peptide => YKL073W_translocate_1  (cytoplasm)

19663. YKL073W signal peptide recognition
   YKL073W_translocate_1 => YKL073W_translocate_2  (cytoplasm)

19664. Biding of YKL073W-SRPC-SRC to the translocator SEC61C SRCPC and SRC dissociation
   2 H2O + 2 GTP + YKL073W_translocate_2 => H+ + 2 phosphate + 2 GDP + YKL073W_translocate_3  (cytoplasm)

19665. Biding of YKL073W-SRPC-SRC to the translocator SEC61C alternative SRCPC and SRC dissociation
   2 H2O + 2 GTP + YKL073W_translocate_2 => H+ + 2 phosphate + 2 GDP + YKL073W_translocate_3  (cytoplasm)

19666. YKL073W_ERNG_NG_OSTC_complex ER N-glycosylation
   7 Glucose(3)Mannose(9)GlucoseNAc(2)-PP-dolichol + YKL073W => 7 dolichyl phosphate + YKL073W_G3M9  (endoplasmic reticulum)

19667. YKL073W_ERNG_FLI_NG_Cwh41p_complex ER Glycan trimming I
   7 H2O + YKL073W_G3M9 => 7 D-glucose + YKL073W_G2M9  (endoplasmic reticulum)

19668. YKL073W_ERNG_FLII_NG_Rot2p_complex ER Glycan trimming II
   7 H2O + YKL073W_G2M9 => 7 D-glucose + YKL073W_G1M9  (endoplasmic reticulum)

19669. YKL073W_ERNG_FLIII_NG_Rot2p_complex ER Glycan trimming III
   7 H2O + YKL073W_G1M9 => 7 D-glucose + YKL073W_M9  (endoplasmic reticulum)

19670. YKL073W_ERNG_FLIV_NG_Mns1p_complex ER demanosylation I
   7 H2O + YKL073W_M9 => 7 D-mannose + YKL073W_M8  (endoplasmic reticulum)

19671. YKL073W_M8_s_COPII_normal_ERGL1A_sec_Sec12p_Sar1p_Sec23p_Sec24p_Erv29p_Bet1p_Bos1p_complex Pre budding complex forming for soluble proteins
   H2O + GTP + YKL073W_M8 => H+ + phosphate + GDP + YKL073W_M8_COP_coated  (endoplasmic reticulum)

19672. YKL073W M9 ERAD misfold sec Kar2p complex
   22 H2O + 22 ATP + YKL073W_M9 => 22 H+ + 22 phosphate + 22 ADP + YKL073W_M9_misf  (endoplasmic reticulum)

19673. YKL073W M9 ERAD2B
   YKL073W_M9_misf => YKL073W_M9_misf_G1  (endoplasmic reticulum)

19674. YKL073W_M9_ER demanosylation_s_ERAD3A_sec_Mns1p_complex
   7 H2O + YKL073W_M9_misf_G1 => 7 D-mannose + YKL073W_M9_misf_G2  (endoplasmic reticulum)

19675. YKL073W_M9_ERNG_FL_NG_Htm1p_Pdi1P complex ER demanosylation
   7 H2O + YKL073W_M9_misf_G2 => 7 D-mannose + YKL073W_M9_misf_G3  (endoplasmic reticulum)

19676. YKL073W M9 GPImisfoldII
   YKL073W_M9_misf_G3 => YKL073W_M9_misf_G4  (endoplasmic reticulum)

19677. YKL073W_M9_Survaliancecplx formation of misfoled protein_Yos9p_Hrd3p_Hrd1p_Usa1p_Der1p
   YKL073W_M9_misf_G4 => YKL073W_M9_misf_G5  (endoplasmic reticulum)

19678. YKL073W M9 cycle accumulation
   YKL073W_M9_misf => YKL073W_M9_misf2  (endoplasmic reticulum)

19679. YKL073W M9 cycle accumulation sec acc kar2p complex
   220 H2O + 220 ATP + YKL073W_M9_misf2 => 220 H+ + 220 phosphate + 220 ADP + YKL073W_M9_misfolding_acc  (endoplasmic reticulum)

19680. YKL135C_Post_translation_PSTA_sec_RAC_complex
   YKL135C_peptide => YKL135C_translocate_1  (cytoplasm)

19681. YKL135C_Post_translation_PSTA_sec_Ssa1_Ydj1_Snl1_complex
   H2O + ATP + YKL135C_translocate_1 => H+ + phosphate + ADP + YKL135C_translocate_2  (cytoplasm)

19682. YKL135C_Post_translation_PSTA_sec_SEC61SEC63C_complex
   YKL135C_translocate_2 => YKL135C_translocate_3  (cytoplasm)

19683. YKL154W signal peptide recognition
   YKL154W_peptide => YKL154W_translocate_1  (cytoplasm)

19684. YKL154W signal peptide recognition
   YKL154W_translocate_1 => YKL154W_translocate_2  (cytoplasm)

19685. Biding of YKL154W-SRPC-SRC to the translocator SEC61C SRCPC and SRC dissociation
   2 H2O + 2 GTP + YKL154W_translocate_2 => H+ + 2 phosphate + 2 GDP + YKL154W_translocate_3  (cytoplasm)

19686. Biding of YKL154W-SRPC-SRC to the translocator SEC61C alternative SRCPC and SRC dissociation
   2 H2O + 2 GTP + YKL154W_translocate_2 => H+ + 2 phosphate + 2 GDP + YKL154W_translocate_3  (cytoplasm)

19687. YKL210W folding into c
   YKL210W_peptide => YKL210W_folding  (cytoplasm)

19688. YKL210W Misfolding
   YKL210W_folding => YKL210W_misfolding  (cytoplasm)

19689. YKL210W Misfolding
   YKL210W_misfolding => YKL210W_subunit  (cytoplasm)

19690. r_YKL210W_subunit_degradation
   1331 H2O + 1331 ATP + YKL210W_subunit => 1331 H+ + 1331 phosphate + 71 L-glutamate + 15 L-methionine + 58 L-alanine + 34 L-glutamine + 1331 ADP + 81 L-aspartate + 66 L-glycine + 33 L-arginine + 61 L-asparagine + 73 L-serine + 10 L-cysteine + 16 L-histidine + 58 L-isoleucine + 49 L-proline + 53 L-threonine + 6 L-tryptophan + 25 L-tyrosine + 97 L-leucine + 79 L-lysine + 65 L-phenylalanine + 75 L-valine  (cytoplasm)

19691. YKR001C folding into c
   YKR001C_peptide => YKR001C_folding  (cytoplasm)

19692. YKR001C Misfolding
   YKR001C_folding => YKR001C_misfolding  (cytoplasm)

19693. YKR001C Misfolding
   YKR001C_misfolding => YKR001C_subunit  (cytoplasm)

19694. r_YKR001C_subunit_degradation
   915 H2O + 915 ATP + YKR001C_subunit => 915 H+ + 915 phosphate + 53 L-glutamate + 15 L-methionine + 36 L-alanine + 31 L-glutamine + 915 ADP + 41 L-aspartate + 39 L-glycine + 31 L-arginine + 31 L-asparagine + 55 L-serine + 2 L-cysteine + 13 L-histidine + 60 L-isoleucine + 38 L-proline + 40 L-threonine + L-tryptophan + 17 L-tyrosine + 70 L-leucine + 64 L-lysine + 22 L-phenylalanine + 46 L-valine  (cytoplasm)

19695. YKR068C_Post_translation_PSTA_sec_RAC_complex
   YKR068C_peptide => YKR068C_translocate_1  (cytoplasm)

19696. YKR068C_Post_translation_PSTA_sec_Ssa1_Ydj1_Snl1_complex
   H2O + ATP + YKR068C_translocate_1 => H+ + phosphate + ADP + YKR068C_translocate_2  (cytoplasm)

19697. YKR068C_Post_translation_PSTA_sec_SEC61SEC63C_complex
   YKR068C_translocate_2 => YKR068C_translocate_3  (cytoplasm)

19698. YLR066W signal peptide recognition
   YLR066W_peptide => YLR066W_translocate_1  (cytoplasm)

19699. YLR066W signal peptide recognition
   YLR066W_translocate_1 => YLR066W_translocate_2  (cytoplasm)

19700. Biding of YLR066W-SRPC-SRC to the translocator SEC61C SRCPC and SRC dissociation
   2 H2O + 2 GTP + YLR066W_translocate_2 => H+ + 2 phosphate + 2 GDP + YLR066W_translocate_3  (cytoplasm)

19701. Biding of YLR066W-SRPC-SRC to the translocator SEC61C alternative SRCPC and SRC dissociation
   2 H2O + 2 GTP + YLR066W_translocate_2 => H+ + 2 phosphate + 2 GDP + YLR066W_translocate_3  (cytoplasm)

19702. YLR066W_ERNG_NG_OSTC_complex ER N-glycosylation
   2 Glucose(3)Mannose(9)GlucoseNAc(2)-PP-dolichol + YLR066W => 2 dolichyl phosphate + YLR066W_G3M9  (endoplasmic reticulum)

19703. YLR066W_ERNG_FLI_NG_Cwh41p_complex ER Glycan trimming I
   2 H2O + YLR066W_G3M9 => 2 D-glucose + YLR066W_G2M9  (endoplasmic reticulum)

19704. YLR066W_ERNG_FLII_NG_Rot2p_complex ER Glycan trimming II
   2 H2O + YLR066W_G2M9 => 2 D-glucose + YLR066W_G1M9  (endoplasmic reticulum)

19705. YLR066W_ERNG_FLIII_NG_Rot2p_complex ER Glycan trimming III
   2 H2O + YLR066W_G1M9 => 2 D-glucose + YLR066W_M9  (endoplasmic reticulum)

19706. YLR066W_ERNG_FLIV_NG_Mns1p_complex ER demanosylation I
   2 H2O + YLR066W_M9 => 2 D-mannose + YLR066W_M8  (endoplasmic reticulum)

19707. YLR066W_M8_COPII_TransM_ERGL1B_sec_Sec12p_Sar1p_Sec23p_Sec24p_Bet1p_Bos1p_complex Pre budding complex forming for soluble proteins
   H2O + GTP + YLR066W_M8 => H+ + phosphate + GDP + YLR066W_M8_COP_coated  (endoplasmic reticulum)

19708. YLR066W M9 ERAD misfold sec Kar2p complex
   5 H2O + 5 ATP + YLR066W_M9 => 5 H+ + 5 phosphate + 5 ADP + YLR066W_M9_misf  (endoplasmic reticulum)

19709. YLR066W M9 ERAD2B
   YLR066W_M9_misf => YLR066W_M9_misf_G1  (endoplasmic reticulum)

19710. YLR066W_M9_ER demanosylation_s_ERAD3A_sec_Mns1p_complex
   2 H2O + YLR066W_M9_misf_G1 => 2 D-mannose + YLR066W_M9_misf_G2  (endoplasmic reticulum)

19711. YLR066W_M9_ERNG_FL_NG_Htm1p_Pdi1P complex ER demanosylation
   2 H2O + YLR066W_M9_misf_G2 => 2 D-mannose + YLR066W_M9_misf_G3  (endoplasmic reticulum)

19712. YLR066W M9 GPImisfoldII
   YLR066W_M9_misf_G3 => YLR066W_M9_misf_G4  (endoplasmic reticulum)

19713. YLR066W M9 sec Cue1p Ubc6p Ubc7p Hrd1p Hrd3p Der1p complex
   YLR066W_M9_misf_G4 => YLR066W_M9_misf_G5  (endoplasmic reticulum)

19714. YLR066W M9 ERADM2 sec Cue1p Ubc6p Ubc7p Doa10p complex
   YLR066W_M9_misf_G4 => YLR066W_M9_misf_G5  (endoplasmic reticulum)

19715. YLR066W M9 cycle accumulation
   YLR066W_M9_misf => YLR066W_M9_misf2  (endoplasmic reticulum)

19716. YLR066W M9 cycle accumulation sec acc kar2p complex
   50 H2O + 50 ATP + YLR066W_M9_misf2 => 50 H+ + 50 phosphate + 50 ADP + YLR066W_M9_misfolding_acc  (endoplasmic reticulum)

19717. YLR078C_Post_translation_PSTA_sec_RAC_complex
   YLR078C_peptide => YLR078C_translocate_1  (cytoplasm)

19718. YLR078C_Post_translation_PSTA_sec_Ssa1_Ydj1_Snl1_complex
   H2O + ATP + YLR078C_translocate_1 => H+ + phosphate + ADP + YLR078C_translocate_2  (cytoplasm)

19719. YLR078C_Post_translation_PSTA_sec_SEC61SEC63C_complex
   YLR078C_translocate_2 => YLR078C_translocate_3  (cytoplasm)

19720. YLR088W signal peptide recognition
   YLR088W_peptide => YLR088W_translocate_1  (cytoplasm)

19721. YLR088W signal peptide recognition
   YLR088W_translocate_1 => YLR088W_translocate_2  (cytoplasm)

19722. Biding of YLR088W-SRPC-SRC to the translocator SEC61C SRCPC and SRC dissociation
   2 H2O + 2 GTP + YLR088W_translocate_2 => H+ + 2 phosphate + 2 GDP + YLR088W_translocate_3  (cytoplasm)

19723. Biding of YLR088W-SRPC-SRC to the translocator SEC61C alternative SRCPC and SRC dissociation
   2 H2O + 2 GTP + YLR088W_translocate_2 => H+ + 2 phosphate + 2 GDP + YLR088W_translocate_3  (cytoplasm)

19724. YLR166C folding into c
   YLR166C_peptide => YLR166C_folding  (cytoplasm)

19725. YLR166C Misfolding
   YLR166C_folding => YLR166C_misfolding  (cytoplasm)

19726. YLR166C Misfolding
   YLR166C_misfolding => YLR166C_subunit  (cytoplasm)

19727. r_YLR166C_subunit_degradation
   1132 H2O + 1132 ATP + YLR166C_subunit => 1132 H+ + 1132 phosphate + 62 L-glutamate + 16 L-methionine + 29 L-alanine + 37 L-glutamine + 1132 ADP + 51 L-aspartate + 21 L-glycine + 26 L-arginine + 73 L-asparagine + 79 L-serine + 4 L-cysteine + 17 L-histidine + 79 L-isoleucine + 16 L-proline + 51 L-threonine + 5 L-tryptophan + 25 L-tyrosine + 108 L-leucine + 75 L-lysine + 47 L-phenylalanine + 51 L-valine  (cytoplasm)

19728. YLR170C folding into c
   YLR170C_peptide => YLR170C_folding  (cytoplasm)

19729. YLR170C Misfolding
   YLR170C_folding => YLR170C_misfolding  (cytoplasm)

19730. YLR170C Misfolding
   YLR170C_misfolding => YLR170C_subunit  (cytoplasm)

19731. r_YLR170C_subunit_degradation
   202 H2O + 202 ATP + YLR170C_subunit => 202 H+ + 202 phosphate + 11 L-glutamate + 10 L-methionine + 6 L-alanine + 2 L-glutamine + 202 ADP + 10 L-aspartate + 5 L-glycine + 7 L-arginine + 8 L-asparagine + 9 L-serine + 3 L-cysteine + 4 L-histidine + 13 L-isoleucine + 3 L-proline + 10 L-threonine + L-tryptophan + 8 L-tyrosine + 16 L-leucine + 13 L-lysine + 5 L-phenylalanine + 13 L-valine  (cytoplasm)

19732. YLR207W signal peptide recognition
   YLR207W_peptide => YLR207W_translocate_1  (cytoplasm)

19733. YLR207W signal peptide recognition
   YLR207W_translocate_1 => YLR207W_translocate_2  (cytoplasm)

19734. Biding of YLR207W-SRPC-SRC to the translocator SEC61C SRCPC and SRC dissociation
   2 H2O + 2 GTP + YLR207W_translocate_2 => H+ + 2 phosphate + 2 GDP + YLR207W_translocate_3  (cytoplasm)

19735. Biding of YLR207W-SRPC-SRC to the translocator SEC61C alternative SRCPC and SRC dissociation
   2 H2O + 2 GTP + YLR207W_translocate_2 => H+ + 2 phosphate + 2 GDP + YLR207W_translocate_3  (cytoplasm)

19736. YLR207W_ERNG_NG_OSTC_complex ER N-glycosylation
   5 Glucose(3)Mannose(9)GlucoseNAc(2)-PP-dolichol + YLR207W => 5 dolichyl phosphate + YLR207W_G3M9  (endoplasmic reticulum)

19737. YLR207W_ERNG_FLI_NG_Cwh41p_complex ER Glycan trimming I
   5 H2O + YLR207W_G3M9 => 5 D-glucose + YLR207W_G2M9  (endoplasmic reticulum)

19738. YLR207W_ERNG_FLII_NG_Rot2p_complex ER Glycan trimming II
   5 H2O + YLR207W_G2M9 => 5 D-glucose + YLR207W_G1M9  (endoplasmic reticulum)

19739. YLR207W_ERNG_FLIII_NG_Rot2p_complex ER Glycan trimming III
   5 H2O + YLR207W_G1M9 => 5 D-glucose + YLR207W_M9  (endoplasmic reticulum)

19740. YLR207W_ERNG_FLIV_NG_Mns1p_complex ER demanosylation I
   5 H2O + YLR207W_M9 => 5 D-mannose + YLR207W_M8  (endoplasmic reticulum)

19741. YLR207W_M8_COPII_TransM_ERGL1B_sec_Sec12p_Sar1p_Sec23p_Sec24p_Bet1p_Bos1p_complex Pre budding complex forming for soluble proteins
   H2O + GTP + YLR207W_M8 => H+ + phosphate + GDP + YLR207W_M8_COP_coated  (endoplasmic reticulum)

19742. YLR207W M9 ERAD misfold sec Kar2p complex
   21 H2O + 21 ATP + YLR207W_M9 => 21 H+ + 21 phosphate + 21 ADP + YLR207W_M9_misf  (endoplasmic reticulum)

19743. YLR207W M9 ERAD2B
   YLR207W_M9_misf => YLR207W_M9_misf_G1  (endoplasmic reticulum)

19744. YLR207W_M9_ER demanosylation_s_ERAD3A_sec_Mns1p_complex
   5 H2O + YLR207W_M9_misf_G1 => 5 D-mannose + YLR207W_M9_misf_G2  (endoplasmic reticulum)

19745. YLR207W_M9_ERNG_FL_NG_Htm1p_Pdi1P complex ER demanosylation
   5 H2O + YLR207W_M9_misf_G2 => 5 D-mannose + YLR207W_M9_misf_G3  (endoplasmic reticulum)

19746. YLR207W M9 GPImisfoldII
   YLR207W_M9_misf_G3 => YLR207W_M9_misf_G4  (endoplasmic reticulum)

19747. YLR207W M9 sec Cue1p Ubc6p Ubc7p Hrd1p Hrd3p Der1p complex
   YLR207W_M9_misf_G4 => YLR207W_M9_misf_G5  (endoplasmic reticulum)

19748. YLR207W M9 ERADM2 sec Cue1p Ubc6p Ubc7p Doa10p complex
   YLR207W_M9_misf_G4 => YLR207W_M9_misf_G5  (endoplasmic reticulum)

19749. YLR207W M9 cycle accumulation
   YLR207W_M9_misf => YLR207W_M9_misf2  (endoplasmic reticulum)

19750. YLR207W M9 cycle accumulation sec acc kar2p complex
   210 H2O + 210 ATP + YLR207W_M9_misf2 => 210 H+ + 210 phosphate + 210 ADP + YLR207W_M9_misfolding_acc  (endoplasmic reticulum)

19751. YLR208W folding into c
   YLR208W_peptide => YLR208W_folding  (cytoplasm)

19752. YLR208W Misfolding
   YLR208W_folding => YLR208W_misfolding  (cytoplasm)

19753. YLR208W Misfolding
   YLR208W_misfolding => YLR208W_subunit  (cytoplasm)

19754. r_YLR208W_subunit_degradation
   386 H2O + 386 ATP + YLR208W_subunit => 386 H+ + 386 phosphate + 23 L-glutamate + 2 L-methionine + 23 L-alanine + 7 L-glutamine + 386 ADP + 17 L-aspartate + 22 L-glycine + 8 L-arginine + 13 L-asparagine + 26 L-serine + 3 L-cysteine + 12 L-histidine + 16 L-isoleucine + 10 L-proline + 18 L-threonine + 15 L-tryptophan + 7 L-tyrosine + 24 L-leucine + 20 L-lysine + 5 L-phenylalanine + 27 L-valine  (cytoplasm)

19755. YLR292C folding into c
   YLR292C_peptide => YLR292C_folding  (cytoplasm)

19756. YLR292C Misfolding
   YLR292C_folding => YLR292C_misfolding  (cytoplasm)

19757. YLR292C Misfolding
   YLR292C_misfolding => YLR292C_subunit  (cytoplasm)

19758. r_YLR292C_subunit_degradation
   250 H2O + 250 ATP + YLR292C_subunit => 250 H+ + 250 phosphate + 17 L-glutamate + 7 L-methionine + 20 L-alanine + 9 L-glutamine + 250 ADP + 8 L-aspartate + 8 L-glycine + 9 L-arginine + 12 L-asparagine + 8 L-serine + 3 L-cysteine + 2 L-histidine + 11 L-isoleucine + 7 L-proline + 11 L-threonine + 2 L-tryptophan + 2 L-tyrosine + 32 L-leucine + 13 L-lysine + 6 L-phenylalanine + 7 L-valine  (cytoplasm)

19759. YLR378C_Post_translation_PSTA_sec_RAC_complex
   YLR378C_peptide => YLR378C_translocate_1  (cytoplasm)

19760. YLR378C_Post_translation_PSTA_sec_Ssa1_Ydj1_Snl1_complex
   H2O + ATP + YLR378C_translocate_1 => H+ + phosphate + ADP + YLR378C_translocate_2  (cytoplasm)

19761. YLR378C_Post_translation_PSTA_sec_SEC61SEC63C_complex
   YLR378C_translocate_2 => YLR378C_translocate_3  (cytoplasm)

19762. YLR459W signal peptide recognition
   YLR459W_peptide => YLR459W_translocate_1  (cytoplasm)

19763. YLR459W signal peptide recognition
   YLR459W_translocate_1 => YLR459W_translocate_2  (cytoplasm)

19764. Biding of YLR459W-SRPC-SRC to the translocator SEC61C SRCPC and SRC dissociation
   2 H2O + 2 GTP + YLR459W_translocate_2 => H+ + 2 phosphate + 2 GDP + YLR459W_translocate_3  (cytoplasm)

19765. Biding of YLR459W-SRPC-SRC to the translocator SEC61C alternative SRCPC and SRC dissociation
   2 H2O + 2 GTP + YLR459W_translocate_2 => H+ + 2 phosphate + 2 GDP + YLR459W_translocate_3  (cytoplasm)

19766. YML012W signal peptide recognition
   YML012W_peptide => YML012W_translocate_1  (cytoplasm)

19767. YML012W signal peptide recognition
   YML012W_translocate_1 => YML012W_translocate_2  (cytoplasm)

19768. Biding of YML012W-SRPC-SRC to the translocator SEC61C SRCPC and SRC dissociation
   2 H2O + 2 GTP + YML012W_translocate_2 => H+ + 2 phosphate + 2 GDP + YML012W_translocate_3  (cytoplasm)

19769. Biding of YML012W-SRPC-SRC to the translocator SEC61C alternative SRCPC and SRC dissociation
   2 H2O + 2 GTP + YML012W_translocate_2 => H+ + 2 phosphate + 2 GDP + YML012W_translocate_3  (cytoplasm)

19770. YML013W_Post_translation_PSTA_sec_RAC_complex
   YML013W_peptide => YML013W_translocate_1  (cytoplasm)

19771. YML013W_Post_translation_PSTA_sec_Ssa1_Ydj1_Snl1_complex
   H2O + ATP + YML013W_translocate_1 => H+ + phosphate + ADP + YML013W_translocate_2  (cytoplasm)

19772. YML013W_Post_translation_PSTA_sec_SEC61SEC63C_complex
   YML013W_translocate_2 => YML013W_translocate_3  (cytoplasm)

19773. YML019W signal peptide recognition
   YML019W_peptide => YML019W_translocate_1  (cytoplasm)

19774. YML019W signal peptide recognition
   YML019W_translocate_1 => YML019W_translocate_2  (cytoplasm)

19775. Biding of YML019W-SRPC-SRC to the translocator SEC61C SRCPC and SRC dissociation
   2 H2O + 2 GTP + YML019W_translocate_2 => H+ + 2 phosphate + 2 GDP + YML019W_translocate_3  (cytoplasm)

19776. Biding of YML019W-SRPC-SRC to the translocator SEC61C alternative SRCPC and SRC dissociation
   2 H2O + 2 GTP + YML019W_translocate_2 => H+ + 2 phosphate + 2 GDP + YML019W_translocate_3  (cytoplasm)

19777. YML029W_Post_translation_PSTA_sec_RAC_complex
   YML029W_peptide => YML029W_translocate_1  (cytoplasm)

19778. YML029W_Post_translation_PSTA_sec_Ssa1_Ydj1_Snl1_complex
   H2O + ATP + YML029W_translocate_1 => H+ + phosphate + ADP + YML029W_translocate_2  (cytoplasm)

19779. YML029W_Post_translation_PSTA_sec_SEC61SEC63C_complex
   YML029W_translocate_2 => YML029W_translocate_3  (cytoplasm)

19780. YML055W signal peptide recognition
   YML055W_peptide => YML055W_translocate_1  (cytoplasm)

19781. YML055W signal peptide recognition
   YML055W_translocate_1 => YML055W_translocate_2  (cytoplasm)

19782. Biding of YML055W-SRPC-SRC to the translocator SEC61C SRCPC and SRC dissociation
   2 H2O + 2 GTP + YML055W_translocate_2 => H+ + 2 phosphate + 2 GDP + YML055W_translocate_3  (cytoplasm)

19783. Biding of YML055W-SRPC-SRC to the translocator SEC61C alternative SRCPC and SRC dissociation
   2 H2O + 2 GTP + YML055W_translocate_2 => H+ + 2 phosphate + 2 GDP + YML055W_translocate_3  (cytoplasm)

19784. YML077W_Post_translation_PSTA_sec_RAC_complex
   YML077W_peptide => YML077W_translocate_1  (cytoplasm)

19785. YML077W_Post_translation_PSTA_sec_Ssa1_Ydj1_Snl1_complex
   H2O + ATP + YML077W_translocate_1 => H+ + phosphate + ADP + YML077W_translocate_2  (cytoplasm)

19786. YML077W_Post_translation_PSTA_sec_SEC61SEC63C_complex
   YML077W_translocate_2 => YML077W_translocate_3  (cytoplasm)

19787. YML105C folding into c
   YML105C_peptide => YML105C_folding  (cytoplasm)

19788. YML105C Misfolding
   YML105C_folding => YML105C_misfolding  (cytoplasm)

19789. YML105C Misfolding
   YML105C_misfolding => YML105C_subunit  (cytoplasm)

19790. r_YML105C_subunit_degradation
   354 H2O + 354 ATP + YML105C_subunit => 354 H+ + 354 phosphate + 25 L-glutamate + 9 L-methionine + 13 L-alanine + 7 L-glutamine + 354 ADP + 14 L-aspartate + 15 L-glycine + 17 L-arginine + 18 L-asparagine + 14 L-serine + 3 L-cysteine + 5 L-histidine + 17 L-isoleucine + 23 L-proline + 11 L-threonine + 6 L-tyrosine + 19 L-leucine + 29 L-lysine + 14 L-phenylalanine + 15 L-valine  (cytoplasm)

19791. YML115C signal peptide recognition
   YML115C_peptide => YML115C_translocate_1  (cytoplasm)

19792. YML115C signal peptide recognition
   YML115C_translocate_1 => YML115C_translocate_2  (cytoplasm)

19793. Biding of YML115C-SRPC-SRC to the translocator SEC61C SRCPC and SRC dissociation
   2 H2O + 2 GTP + YML115C_translocate_2 => H+ + 2 phosphate + 2 GDP + YML115C_translocate_3  (cytoplasm)

19794. Biding of YML115C-SRPC-SRC to the translocator SEC61C alternative SRCPC and SRC dissociation
   2 H2O + 2 GTP + YML115C_translocate_2 => H+ + 2 phosphate + 2 GDP + YML115C_translocate_3  (cytoplasm)

19795. YML115C_ERNG_NG_OSTC_complex ER N-glycosylation
   2 Glucose(3)Mannose(9)GlucoseNAc(2)-PP-dolichol + YML115C => 2 dolichyl phosphate + YML115C_G3M9  (endoplasmic reticulum)

19796. YML115C_ERNG_FLI_NG_Cwh41p_complex ER Glycan trimming I
   2 H2O + YML115C_G3M9 => 2 D-glucose + YML115C_G2M9  (endoplasmic reticulum)

19797. YML115C_ERNG_FLII_NG_Rot2p_complex ER Glycan trimming II
   2 H2O + YML115C_G2M9 => 2 D-glucose + YML115C_G1M9  (endoplasmic reticulum)

19798. YML115C_ERNG_FLIII_NG_Rot2p_complex ER Glycan trimming III
   2 H2O + YML115C_G1M9 => 2 D-glucose + YML115C_M9  (endoplasmic reticulum)

19799. YML115C_ERNG_FLIV_NG_Mns1p_complex ER demanosylation I
   2 H2O + YML115C_M9 => 2 D-mannose + YML115C_M8  (endoplasmic reticulum)